One subsystem of 1319.3 (emmamglass/PATHGENN), a genome-scale metabolic model of Streptococcus sp. 'group B': 10 reactions and 9 genes.
The model file names no subsystems; reactions are grouped by the subsystem or pathway that their identifiers have in BiGG, VMH, KEGG or MetaCyc, so a group may be only a fragment of its pathway.
Identifiers like sag:SAG0951 are KEGG genes, often of other species, which seem to stand in for this genome's matching genes.

- Pantetheine + ATP ⇌ Phosphopantetheine + ADP + H+ in the cytosol. ATP:pantothenate 4'-phosphotransferase (EC 2.7.1.33, 2.7.1.34), encoded by sag:SAG0951.
- ATP + Phosphopantetheine → PPi + Dephospho-CoA in the cytosol. Pantetheine-Phosphate Adenylyltransferase (EC 2.7.7.3), encoded by sagt:GBSCOH1_0438.
- Dephospho-CoA + ATP → ADP + CoA + H+ in the cytosol. Dephospho-Coa Kinase (EC 2.7.1.24), encoded by sgc:A964_1399.
- PAN + ATP ⇌ ADP + H+ + 4-phosphopantothenate in the cytosol. ATP:pantothenate 4'-phosphotransferase (EC 2.7.1.33), encoded by sag:SAG0951.
- 4-phosphopantothenate + CTP + L-Cysteine → CMP + (R)-4'-Phosphopantothenoyl-L-cysteine + PPi + 2 H+ in the cytosol. (R)-4'-Phosphopantothenate:L-Cysteine Ligase (EC 6.3.2.5), encoded by sagg:EN73_05505.
- N-Pantothenoylcysteine + ATP ⇌ ADP + H+ + (R)-4'-Phosphopantothenoyl-L-cysteine in the cytosol. ATP:pantothenate 4'-phosphotransferase (EC 2.7.1.33), encoded by sag:SAG0951.
- (R)-4'-Phosphopantothenoyl-L-cysteine + H+ → CO2 + Phosphopantetheine in the cytosol. N-[(R)-4'-Phosphopantothenoyl]-L-cysteine carboxy-lyase (EC 4.1.1.36), encoded by sags:SaSA20_0888.
- Pantoate + NADP ⇌ 2-Dehydropantoate + NADPH + H+ in the cytosol. (R)-Pantoate:NADP+ 2-oxidoreductase (EC 1.1.1.169), encoded by mph:MLP_25000 or sag:SAG1351.
- 2 Pyruvate + H+ → ALCTT + CO2 in the cytosol. Acetolactate Synthase (EC 2.2.1.6), encoded by sagt:GBSCOH1_1098.
- apo-ACP + CoA ⇌ Adenosine 3-5-bisphosphate + ACP in the cytosol. CoA:apo-[acyl-carrier-protein] pantetheinephosphotransferase (EC 2.7.8.-, 2.7.8.7), encoded by sag:SAG1685.

Genes: sagg:EN73_05505, sag:SAG0951, sgc:A964_1399, mph:MLP_25000, sag:SAG1351, sagt:GBSCOH1_1098, sag:SAG1685, sags:SaSA20_0888, sagt:GBSCOH1_0438

Subsystem: Pantothenate and CoA biosynthesis